Organism: Saccharomyces cerevisiae
Category: Metabolite Pathway / Metabolic

Description
The biosynthesis of cardiolipin (CL) begins in the endoplasmic reticulum. Glycerone phosphate interacts with an NADPH resulting in the release of NADP and glycerol 3-phosphate. Glycerol 3-phosphate reacts with glycerol-3-phosphate O-acyltransferase resulting in the release of 1-acyl-sn-glycerol 3-phosphate (lysophosphatidic acid or LysoPA). The resulting compound reacts with an acyl-CoA via lysophosphatidate acyltransferase, resulting in the release of a phosphatidic acid (PA or 1,2-diacyl-sn-glycerol 3-phosphate). Phosphatidic acid is transported to the mitochondrial outer membrane. Once in, it gets transported into the mitochondrial inner membrane. The phosphatidic acid reacts with cytidine triphosphate through a phosphatidate cytidyltransferase resulting in the release of a CDP-diacylglycerol (CDP-DG). The resulting compound reacts with a glycerol 3-phosphate through a CDP-diacylglycerol-glycerol-3-phosphate 3-phosphatidyltransferase resulting in the release of cytidine monophosphate and phosphatidylglycerophosphate (PGP). PGP reacts with phosphatidylglycerophosphatase GEP4 resulting in the release of phosphatidylglycerol (PG). PG reacts with a CDP-DG through a cardiolipin synthase resulting in the release of CL and cytidine monophosphate. Cardiolipin remodelling begins with the removal of an acyl chain to form 1-monolysocardiolipin (1-MLCL) via the lipase Cld1p. This is followed by the enzyme Taz1p transferring an acyl chain from a phospholipid (e.g. phosphatidylcholine) to reform cardiolipin.

Reactions and transport
1. Hydrogen Ion + Glycerone phosphate + NADPH => NADP + Glycerol 3-phosphate
2. (2E)-Hexadecenoyl-CoA + Glycerol 3-phosphate => Coenzyme A + 1-palmitoylglycerol 3-phosphate; enzyme: Glycerol-3-phosphate O-acyltransferase (GPT2, SCT1)
3. Palmityl-CoA + 1-palmitoylglycerol 3-phosphate => Coenzyme A + PA(14:1(9Z)/15:1(11Z)); enzyme: oleoyl-CoA: lysophosphatidate acyltransferase (LOA1, ALE1, TGL4, SLC1, TGL5)
4. Transport: PA(14:1(9Z)/15:1(11Z)) [Mitochondrial Outer Membrane] => PA(14:1(9Z)/15:1(11Z)) [Inner Membrane]; transporter: Ups1/Mdm35p heterodimer (UPS1, MDM35)
5. Transport: PA(14:1(9Z)/15:1(11Z)) [Endoplasmic Reticulum] => PA(14:1(9Z)/15:1(11Z)) [Mitochondrial Outer Membrane]; transporter: ERMES COMPLEX (MMM1, MDM12, MDM10, MDM34)
6. Cytidine triphosphate + Hydrogen Ion + PA(14:1(9Z)/15:1(11Z)) => Pyrophosphate + CDP-DG(14:1(9Z)/15:1(11Z)); enzyme: Phosphatidate cytidylyltransferase (CDS1, TAM41); EC 2.7.7.41
7. Glycerol 3-phosphate + CDP-DG(14:1(9Z)/15:1(11Z)) => Cytidine monophosphate + PGP(16:0/16:0) + Hydrogen Ion; enzyme: CDP-diacylglycerol--glycerol-3-phosphate 3-phosphatidyltransferase (PGS1); EC 2.7.8.5
8. Water + PGP(16:0/16:0) => PG(16:0/16:0) + Phosphate; enzyme: Phosphatidylglycerophosphatase GEP4, mitochondrial (GEP4); EC 3.1.3.27
9. PG(16:0/16:0) + CDP-DG(16:1(11Z)/27:0) => Cytidine monophosphate + Hydrogen Ion + CL(14:1(9Z)/15:1(11Z)/16:1(11Z)/27:0); enzyme: Cardiolipin synthase (CMP-forming) (CRD1); EC 2.7.8.41
10. CL(14:1(9Z)/15:1(11Z)/16:1(11Z)/27:0) => CL(14:1(9Z)/15:1(11Z)/16:1(11Z)/27:0) (the change is not specified)
11. CL(14:1(9Z)/15:1(11Z)/16:1(11Z)/27:0) => 1-MLCL(0:0/16:0/16:0/16:0); enzyme: lipase Cldp1 (CENPK1137D_3078)
12. 1-MLCL(0:0/16:0/16:0/16:0) => 2-MLCL(16:0/16:0/16:0/0:0)
13. 2-MLCL(16:0/16:0/16:0/0:0) => 2-MLCL(16:0/16:0/16:0/0:0) (the change is not specified)
14. 2-MLCL(16:0/16:0/16:0/0:0) => CL(14:1(9Z)/15:1(11Z)/16:1(11Z)/27:0); enzyme: transacylase Taz1p (CENPK1137D_1833)

Proteins
Glycerol-3-phosphate O-acyltransferase 2 (GPT2, P36148); Glycerol-3-phosphate O-acyltransferase 1 (SCT1, P32784); acyl-CoA:lyso-phospholipid acyltransferase (ALE1, Q08548); Probable 1-acyl-sn-glycerol-3-phosphate acyltransferase (SLC1, P33333); Lipase 4 (TGL4, P36165); Lysophosphatidic acid:oleoyl-CoA acyltransferase 1 (LOA1, Q06508); Lipase 5 (TGL5, Q12043); CDP-diacylglycerol--glycerol-3-phosphate 3-phosphatidyltransferase (PGS1, P25578); Phosphatidate cytidylyltransferase, mitochondrial (TAM41, P53230); Phosphatidylglycerophosphatase GEP4, mitochondrial (GEP4, P38812); Protein UPS1, mitochondrial (UPS1, Q05776); Mitochondrial distribution and morphology protein 34 (MDM34, P53083); Phosphatidate cytidylyltransferase (CDS1, P38221); Mitochondrial distribution and morphology protein 35 (MDM35, O60200); Maintenance of mitochondrial morphology protein 1 (MMM1, P41800); Mitochondrial distribution and morphology protein 10 (MDM10, P18409); Mitochondrial distribution and morphology protein 12 (MDM12, Q92328); Cardiolipin synthase (CMP-forming) (CRD1, Q07560); lipase Cldp1 (CENPK1137D_3078, N1P9W4); transacylase Taz1p (CENPK1137D_1833, N1NWI7)

Metabolites
(2E)-Hexadecenoyl-CoA; 1-MLCL(0:0/16:0/16:0/16:0); 1-palmitoylglycerol 3-phosphate; 2-MLCL(16:0/16:0/16:0/0:0); CDP-DG(14:1(9Z)/15:1(11Z)); CDP-DG(16:1(11Z)/27:0); CL(14:1(9Z)/15:1(11Z)/16:1(11Z)/27:0); Coenzyme A; Cytidine monophosphate; Cytidine triphosphate; Glycerol 3-phosphate; Glycerone phosphate; Hydrogen Ion; NADP; NADPH; PA(14:1(9Z)/15:1(11Z)); PG(16:0/16:0); PGP(16:0/16:0); Palmityl-CoA; Phosphate; Pyrophosphate; Water

References
PMID 8196651, PMID 7961476, PMID 15210723, PMID 7476212, PMID 8789261, PMID 9169874, PMID 11544256, PMID 8196765, PMID 24374639, PMID 7608137, PMID 1332308, PMID 8972579, PMID 8203164

Pathway: Cardiolipin Biosynthesis CL(14:1(9Z)/15:1(11Z)/16:1(11Z)/27:0) (SMP0010010, PW010868)